Bile acid metabolism in Edwardsiella tarda NBRC 105688
Subsystem of AGORA2 Edwardsiella tarda NBRC 105688, a genome-scale metabolic model of Edwardsiella tarda NBRC 105688, version 2.01. It holds 3 reactions and 1 gene.

1. 7alpha,12alpha-dihydroxy-3-oxochol-4-enoate hydro-lyase (DHOCEHL)
   7alpha,12alpha-Dihydroxy-3-oxochol-4-enoate <=> H2O + 12alpha-Hydroxy-3-oxochola-4,6-dienoate  (cytosol)
   Genes: eno or eno

2. Glycodeoxycholate hydrolysis by bile salt hydrolase (EC 3.5.1.24), periplasmatic (GDCABSHepp)
   Glycodeoxycholic Acid + H2O => deoxycholic acid + Glycine + H+  (periplasm)

3. Taurodeoxycholate hydrolysis by bile salt hydrolase (EC 3.5.1.24), periplasmatic (TDCABSHepp)
   H2O + Taurodeoxycholic acid => deoxycholic acid + Taurine  (periplasm)